One subsystem of Acaryochloris marina MBIC11017 (bernardnguyen/RetSynth), a genome-scale metabolic model of Acaryochloris marina MBIC11017: 6 reactions and 3 genes.
The model file names no subsystems; reactions are grouped by the subsystem or pathway that their identifiers have in BiGG, VMH, KEGG or MetaCyc, so a group may be only a fragment of its pathway.

1. sinapoyl aldehyde:NAD oxidoreductase, EC 1.2.1.68
   H2O + NAD + Sinapaldehyde <=> NADH + 2 H+ + Sinapate  (cytosol)
   Genes: 329726_._14_._peg_._5347

2. sinapoyl aldehyde:NADP oxidoreductase, EC 1.2.1.68
   H2O + NADP + Sinapaldehyde <=> NADPH + 2 H+ + Sinapate  (cytosol)
   Genes: 329726_._14_._peg_._5347

3. UDPglucose:sinapate D-glucosyltransferase, EC 2.4.1.120, 2.4.1.126
   UDP-glucose + H+ + Sinapate <=> UDP + 1-O-Sinapoyl-beta-D-glucose  (cytosol)
   Genes: 329726_._14_._peg_._5603

4. beta-D-Glucosyl-2-coumarinate glucohydrolase, EC 3.2.1.21
   H2O + beta-D-Glucosyl-2-coumarinate <=> D-Glucose + 2-Coumarinate  (cytosol)
   Genes: 329726_._14_._peg_._2587

5. Coniferyl aldehyde:NAD oxidoreductase, EC 1.2.1.68
   H2O + NAD + Ferulaldehyde <=> NADH + 2 H+ + Ferulate  (cytosol)
   Genes: 329726_._14_._peg_._5347

6. Coniferyl aldehyde:NADP oxidoreductase, EC 1.2.1.68
   H2O + NADP + Ferulaldehyde <=> NADPH + 2 H+ + Ferulate  (cytosol)
   Genes: 329726_._14_._peg_._5347

Genes: 329726_._14_._peg_._5347, 329726_._14_._peg_._2587, 329726_._14_._peg_._5603

Subsystem: Phenylpropanoid biosynthesis